Psychrobacter_sp_S10_bc08_testmultiplegenomes (TheMEMOLab/SalmonMicrobialGenomeAtlas_SMGA): Arginine and proline metabolism
Organism: an organism or community that the file does not name
22 reactions and 26 genes.

1. 5-deoxyadenosine nuclosidase
   5-Deoxyadenosine + H2O => 5-deoxyribose + Adenine  (cytosol)

2. acetylornithine transaminase, EC 2.6.1.11
   N(2)-acetyl-L-ornithine + 2-Oxoglutarate <=> 2-acetamido-5-oxopentanoate + L-glutamate  (cytosol)
   Genes: Psychrobacter_sp._S10_bc08__testmultiplegenomes.RAST.CDS.2205

3. glutamate 5-kinase, EC 2.7.2.11
   ATP + L-glutamate => ADP + L-Glutamate 5-phosphate  (cytosol)
   Genes: Psychrobacter_sp._S10_bc08__testmultiplegenomes.RAST.CDS.2804

4. Glutamate-5-semialdehyde dehydrogenase, reversible
   L-Glutamate 5-phosphate + H+ + NADPH <=> L-Glutamate 5-semialdehyde + NADP+ + phosphate  (cytosol)
   Genes: Psychrobacter_sp._S10_bc08__testmultiplegenomes.RAST.CDS.430

5. ornithine transacetylase, EC 2.3.1.35
   N(2)-acetyl-L-ornithine + L-glutamate <=> N-acetyl-L-glutamate(2-) + Ornithine  (cytosol)
   Genes: Psychrobacter_sp._S10_bc08__testmultiplegenomes.RAST.CDS.2467

6. acetylglutamate kinase, EC 2.7.2.8
   N-acetyl-L-glutamate(2-) + ATP => N-acetyl-L-gamma-glutamyl phosphate(3-) + ADP  (cytosol)
   Genes: Psychrobacter_sp._S10_bc08__testmultiplegenomes.RAST.CDS.78

7. ornithine cyclodeaminase, EC 4.3.1.12
   Ornithine => Ammonium + L-proline  (cytosol)
   Genes: Psychrobacter_sp._S10_bc08__testmultiplegenomes.RAST.CDS.1588

8. L-ProlineNADP+ 5-oxidoreductase
   NADP+ + L-proline <=> 1-Pyrroline-5-carboxylate + 2 H+ + NADPH  (cytosol)
   Genes: Psychrobacter_sp._S10_bc08__testmultiplegenomes.RAST.CDS.1661 or Psychrobacter_sp._S10_bc08__testmultiplegenomes.RAST.CDS.594

9. L-ProlineNAD+ 5-Oxidoreductase, EC 1.5.1.2, 1.5.99.8
   NAD+ + L-proline => 1-Pyrroline-5-carboxylate + 2 H+ + NADH  (cytosol)
   Genes: Psychrobacter_sp._S10_bc08__testmultiplegenomes.RAST.CDS.1661 or Psychrobacter_sp._S10_bc08__testmultiplegenomes.RAST.CDS.594

10. Proline Dehydrogenase, EC 1.5.-.-, 1.5.99.8
   FAD + L-proline => 1-Pyrroline-5-carboxylate + FADH2 + H+  (cytosol)
   Genes: Psychrobacter_sp._S10_bc08__testmultiplegenomes.RAST.CDS.2535 or Psychrobacter_sp._S10_bc08__testmultiplegenomes.RAST.CDS.2534

11. Agmantine deiminase
   agmatinium(2+) + H2O => N-Carbamoylputrescine + Ammonium  (cytosol)
   Genes: Psychrobacter_sp._S10_bc08__testmultiplegenomes.RAST.CDS.1874

12. N-Carbamoylputrescine amidase
   H2O + 2 H+ + N-Carbamoylputrescine => CO2 + Ammonium + Putrescine  (cytosol)
   Genes: Psychrobacter_sp._S10_bc08__testmultiplegenomes.RAST.CDS.1875

13. carboxyspermidine:NADP+ oxidoreductase, EC 1.5.1.43
   L-Aspartate 4-semialdehyde + NADPH + Putrescine <=> Carboxyspermidine + H2O + NADP+  (cytosol)
   Genes: Psychrobacter_sp._S10_bc08__testmultiplegenomes.RAST.CDS.2094

14. carboxyspermidine decarboxylase, EC 4.1.1, 4.1.1.96
   Carboxyspermidine + 2 H+ => CO2 + Spermidine  (cytosol)
   Genes: Psychrobacter_sp._S10_bc08__testmultiplegenomes.RAST.CDS.2093

15. allophanate hydrolase, EC 3.5.1.54
   Allophanate + H2O + 3 H+ => 2 CO2 + 2 Ammonium  (cytosol)
   Genes: Psychrobacter_sp._S10_bc08__testmultiplegenomes.RAST.CDS.2364 and Psychrobacter_sp._S10_bc08__testmultiplegenomes.RAST.CDS.2363

16. amidase, EC 3.5.1.4
   4-Guanidinobutanamide + H2O => 4-Guanidinobutanoate + Ammonium  (cytosol)
   Genes: Psychrobacter_sp._S10_bc08__testmultiplegenomes.RAST.CDS.1947

17. 4-Guanidinobutanoate amidinohydrolase
   4-Guanidinobutanoate + H2O <=> 4-Aminobutanoate + Urea  (cytosol)
   Genes: Psychrobacter_sp._S10_bc08__testmultiplegenomes.RAST.CDS.1945

18. urease, EC 3.5.1.5
   H2O + 2 H+ + Urea => CO2 + 2 Ammonium  (cytosol)
   Genes: (Psychrobacter_sp._S10_bc08__testmultiplegenomes.RAST.CDS.1081 and Psychrobacter_sp._S10_bc08__testmultiplegenomes.RAST.CDS.1075 and Psychrobacter_sp._S10_bc08__testmultiplegenomes.RAST.CDS.1080 and Psychrobacter_sp._S10_bc08__testmultiplegenomes.RAST.CDS.1079) or (Psychrobacter_sp._S10_bc08__testmultiplegenomes.RAST.CDS.1076 and Psychrobacter_sp._S10_bc08__testmultiplegenomes.RAST.CDS.1077 and Psychrobacter_sp._S10_bc08__testmultiplegenomes.RAST.CDS.1078)

19. amidase, EC 3.5.1.11, 3.5.1.4
   H2O + 2-Phenylacetamide => Ammonium + phenylacetate  (cytosol)
   Genes: Psychrobacter_sp._S10_bc08__testmultiplegenomes.RAST.CDS.1947

20. amidase, EC 3.5.1.4
   Acetamide + H2O => Acetate + Ammonium  (cytosol)
   Genes: Psychrobacter_sp._S10_bc08__testmultiplegenomes.RAST.CDS.1947

21. amidase, EC 3.5.1.4
   Acrylamide + H2O => acrylate + Ammonium  (cytosol)
   Genes: Psychrobacter_sp._S10_bc08__testmultiplegenomes.RAST.CDS.1947

22. 5-Methylthioadenosine Phosphorylase, EC 2.4.2.28
   5-Methylthioadenosine + phosphate => 5-Methylthio-5-deoxy-D-ribose 1-phosphate + Adenine  (cytosol)
   Genes: Psychrobacter_sp._S10_bc08__testmultiplegenomes.RAST.CDS.1785

Genes: Psychrobacter_sp._S10_bc08__testmultiplegenomes.RAST.CDS.1945, Psychrobacter_sp._S10_bc08__testmultiplegenomes.RAST.CDS.78, Psychrobacter_sp._S10_bc08__testmultiplegenomes.RAST.CDS.2205, Psychrobacter_sp._S10_bc08__testmultiplegenomes.RAST.CDS.1874, Psychrobacter_sp._S10_bc08__testmultiplegenomes.RAST.CDS.2364, Psychrobacter_sp._S10_bc08__testmultiplegenomes.RAST.CDS.2363, Psychrobacter_sp._S10_bc08__testmultiplegenomes.RAST.CDS.1947, Psychrobacter_sp._S10_bc08__testmultiplegenomes.RAST.CDS.2093, Psychrobacter_sp._S10_bc08__testmultiplegenomes.RAST.CDS.2094, Psychrobacter_sp._S10_bc08__testmultiplegenomes.RAST.CDS.430, Psychrobacter_sp._S10_bc08__testmultiplegenomes.RAST.CDS.2804, Psychrobacter_sp._S10_bc08__testmultiplegenomes.RAST.CDS.1785, Psychrobacter_sp._S10_bc08__testmultiplegenomes.RAST.CDS.1875, Psychrobacter_sp._S10_bc08__testmultiplegenomes.RAST.CDS.1588, Psychrobacter_sp._S10_bc08__testmultiplegenomes.RAST.CDS.2467, Psychrobacter_sp._S10_bc08__testmultiplegenomes.RAST.CDS.1661, Psychrobacter_sp._S10_bc08__testmultiplegenomes.RAST.CDS.594, Psychrobacter_sp._S10_bc08__testmultiplegenomes.RAST.CDS.2535, Psychrobacter_sp._S10_bc08__testmultiplegenomes.RAST.CDS.2534, Psychrobacter_sp._S10_bc08__testmultiplegenomes.RAST.CDS.1081, Psychrobacter_sp._S10_bc08__testmultiplegenomes.RAST.CDS.1075, Psychrobacter_sp._S10_bc08__testmultiplegenomes.RAST.CDS.1080, Psychrobacter_sp._S10_bc08__testmultiplegenomes.RAST.CDS.1079, Psychrobacter_sp._S10_bc08__testmultiplegenomes.RAST.CDS.1076, Psychrobacter_sp._S10_bc08__testmultiplegenomes.RAST.CDS.1077, Psychrobacter_sp._S10_bc08__testmultiplegenomes.RAST.CDS.1078